De Novo Triacylglycerol Biosynthesis TG(a-21:0/a-15:0/i-21:0) (SMP0038296, PW039200)

Organism: Homo sapiens
Category: Metabolic

Description
A triglyceride (TG, triacylglycerol, TAG, or triacylglyceride) is an ester derived from glycerol and three fatty acids. Triglycerides are the main constituents of body fat in humans and other animals, as well as vegetable fat. They are also present in the blood to enable the bidirectional transference of adipose fat and blood glucose from the liver, and are a major component of human skin oils. (Wikipedia) De novo biosynthesis of triglycerides is also known as the phosphatidic acid pathway, and it is mainly associated with the liver and adipose tissue. All membrane-localized enzymes are coloured dark green in the image. First, dihydroxyacetone phosphate (or glycerone phosphate) from glycolysis is used by the cytosolic enzyme glycerol-3-phosphate dehydrogenase [NAD(+)] to synthesize sn-glycerol 3-phosphate. Second, the mitochondrial outer membrane enzyme glycerol-3-phosphate acyltransferase esterifies an acyl-group to the sn-1 position of sn-glycerol 3-phosphate to form 1-acyl-sn-glycerol 3-phosphate (lysophosphatidic acid or LPA). The next three steps are localized to the endoplasmic reticulum membrane. The enzyme 1-acyl-sn-glycerol-3-phosphate acyltransferase converts LPA into phosphatidic acid (1,2-diacyl-sn-glycerol 3-phosphate) by esterifying an acyl-group to the sn-2 position of the glycerol backbone. Next, magnesium-dependent phosphatidate phosphatase catalyzes the conversion of phosphatidic acid into diacylglycerol. Last, the enzyme diacylglycerol O-acyltransferase synthesizes triacylglycerol from diacylglycerol and a fatty acyl-CoA.

Reactions and transport
1. NADH + Dihydroxyacetone phosphate + Hydrogen Ion => NAD + Glycerol 3-phosphate; enzyme: Glycerol-3-phosphate dehydrogenase [NAD(+)], cytoplasmic (GPD1)
2. Anteisoheneicosanoyl-CoA + Glycerol 3-phosphate => Coenzyme A + LPA(a-21:0/0:0); enzyme: Glycerol-3-phosphate acyltransferase 1, mitochondrial (GPAM)
3. Anteisopentadecanoyl-CoA + LPA(a-21:0/0:0) => Coenzyme A + PA(a-21:0/a-15:0); enzyme: 1-acyl-sn-glycerol-3-phosphate acyltransferase alpha (AGPAT1)
4. Water + PA(a-21:0/a-15:0) => DG(a-21:0/a-15:0/0:0) + Phosphate; enzyme: Phosphatidate phosphatase LPIN1 (LPIN1)
5. DG(a-21:0/a-15:0/0:0) + Isoheneicosanoyl-CoA => Coenzyme A + TG(a-21:0/a-15:0/i-21:0); enzyme: Diacylglycerol O-acyltransferase 1 (DGAT1)

Linked pathways
Glycolysis via Dihydroxyacetone phosphate

Proteins
Glycerol-3-phosphate acyltransferase 1, mitochondrial (GPAM, Q9HCL2); Glycerol-3-phosphate dehydrogenase [NAD(+)], cytoplasmic (GPD1, P21695); 1-acyl-sn-glycerol-3-phosphate acyltransferase alpha (AGPAT1, Q99943); Diacylglycerol O-acyltransferase 1 (DGAT1, O75907); Phosphatidate phosphatase LPIN1 (LPIN1, Q14693)

Metabolites
Anteisoheneicosanoyl-CoA; Anteisopentadecanoyl-CoA; Coenzyme A; DG(a-21:0/a-15:0/0:0); Dihydroxyacetone phosphate; Glycerol 3-phosphate; Hydrogen Ion; Isoheneicosanoyl-CoA; LPA(a-21:0/0:0); NAD; NADH; PA(a-21:0/a-15:0); Phosphate; TG(a-21:0/a-15:0/i-21:0); Water

References
PMID 18238778, PMID 21873652, PMID 16214399, PMID 8944226, PMID 24549054, PMID 7772607, PMID 14702039, PMID 17974005